585528.15 (emmamglass/bacterialvaginosis_interactions): Glycerophospholipid metabolism
Organism: Gardnerella vaginalis ATCC 14018 = JCM 11026
7 reactions and 6 genes.
The model file names no subsystems; reactions are grouped by the subsystem or pathway that their identifiers have in BiGG, VMH, KEGG or MetaCyc, so a group may be only a fragment of its pathway.
The model names genes by KEGG entries, such as gvg:HMPREF0421_20811. These are probably homologs, not this organism's own genes.

reaction | equation | compartment | EC | gene rule | PMID
rxn06043_c: CTP:phosphatidate cytidyltransferase | 1,2-diacyl-sn-glycerol 3-phosphate + CTP <=> PPi + CDP-diacylglycerol | cytosol | 2.7.7.41 | gvg:HMPREF0421_20811 | -
rxn06081_c: Cdp-Diacylglycerol:Phosphatidylglycerol 3-Phosphatidyltransferase | CDP-diacylglycerol + Phosphatidylglycerol <=> Cardiolipin + CMP + H+ | cytosol | 2.7.8.- | gvg:HMPREF0421_20814 | -
rxn06045_c: CDPdiacylglycerol:sn-glycerol-3-phosphate 3-phosphatidyltransferase | Glycerol-3-phosphate + CDP-diacylglycerol <=> Phosphatidylglycerophosphate + CMP + H+ | cytosol | 2.7.8.5 | gvg:HMPREF0421_20860 or gvg:HMPREF0421_20870 | -
rxn06090_c: Phsophatidyl-L-serine carboxy-lyase | ps_BS + H+ <=> Phosphatidylethanolamine + CO2 | cytosol | 4.1.1.65 | tts:Ththe16_1193 | -
rxn37873_c: 1.1.1.8-RXN | NAD + Glycerol-3-phosphate <=> NADH + H+ + Glycerone-phosphate | cytosol | 1.1.1.8, 1.1.1.94 | gvg:HMPREF0421_20312 | -
rxn31786_c: Glycerol-3-Phosphate Dehydrogenase (Nad(P)+)-(Nadp) | NADP + Glycerol-3-phosphate <=> NADPH + H+ + Glycerone-phosphate | cytosol | 1.1.1.94 | gvg:HMPREF0421_20312 | -
rxn00621_c: CTP:sn-glycerol-3-phosphate cytidylyltransferase | CTP + Glycerol-3-phosphate <=> CDPglycerol + PPi | cytosol | 2.7.7.39 | - | -

Genes: gvg:HMPREF0421_20814, gvg:HMPREF0421_20860, gvg:HMPREF0421_20870, gvg:HMPREF0421_20811, tts:Ththe16_1193, gvg:HMPREF0421_20312